De Novo Triacylglycerol Biosynthesis TG(a-21:0/i-14:0/i-19:0) (SMP0110616, PW111659)

Organism: Bos taurus
Category: Metabolic

Summary:
A triglyceride (TG, triacylglycerol, TAG, or triacylglyceride) is an ester derived from glycerol and three fatty acids. Triglycerides are the main constituents of body fat in humans and other animals, as well as vegetable fat. They are also present in the blood to enable the bidirectional transference of adipose fat and blood glucose from the liver, and are a major component of human skin oils (Wikipedia). De novo biosynthesis of triglycerides is also known as the phosphatidic acid pathway, and it is mainly associated with the liver and adipose tissue. All membrane-localized enzymes are coloured dark green in the image. First, dihydroxyacetone phosphate (or glycerone phosphate) from glycolysis is used by the cytosolic enzyme glycerol-3-phosphate dehydrogenase [NAD(+)] to synthesize sn-glycerol 3-phosphate. Second, the mitochondrial outer membrane enzyme glycerol-3-phosphate acyltransferase esterifies an acyl-group to the sn-1 position of sn-glycerol 3-phosphate to form 1-acyl-sn-glycerol 3-phosphate (lysophosphatidic acid or LPA). The next three steps are localized to the endoplasmic reticulum membrane. The enzyme 1-acyl-sn-glycerol-3-phosphate acyltransferase converts LPA into phosphatidic acid (1,2-diacyl-sn-glycerol 3-phosphate) by esterifying an acyl-group to the sn-2 position of the glycerol backbone. Next, magnesium-dependent phosphatidate phosphatase catalyzes the conversion of phosphatidic acid into diacylglycerol. Last, the enzyme diacylglycerol O-acyltransferase synthesizes triacylglycerol from diacylglycerol and a fatty acyl-CoA.

Reactions:
1. NADH + Dihydroxyacetone phosphate + Hydrogen Ion => NAD + Glycerol 3-phosphate; catalyst: Glycerol-3-phosphate dehydrogenase [NAD(+)], cytoplasmic (GPD1)
2. Anteisoheneicosanoyl-CoA + Glycerol 3-phosphate => Coenzyme A + LPA(a-21:0/0:0); catalyst: Dihydroxyacetone phosphate acyltransferase (GNPAT)
3. Transport: LPA(a-21:0/0:0) [Mitochondrial Outer Membrane] => LPA(a-21:0/0:0) [Endoplasmic Reticulum Membrane]
4. Isotetradecanoyl-CoA + LPA(a-21:0/0:0) => Coenzyme A + PA(a-21:0/i-14:0); catalyst: 1-acyl-sn-glycerol-3-phosphate acyltransferase alpha (AGPAT1)
5. Water + PA(a-21:0/i-14:0) => DG(a-21:0/i-14:0/0:0) + Phosphate; catalyst: Lipin 1 (LPIN1)
6. Isononadecanoyl-CoA + DG(a-21:0/i-14:0/0:0) => Coenzyme A + TG(a-21:0/i-14:0/i-19:0); catalyst: Diacylglycerol O-acyltransferase 1 (DGAT1)

Linked pathways:
Glycolysis via Dihydroxyacetone phosphate

Proteins:
Glycerol-3-phosphate dehydrogenase [NAD(+)], cytoplasmic (GPD1, Q5EA88); Dihydroxyacetone phosphate acyltransferase (GNPAT, A4IF87); Lipin 1 (LPIN1, E1BPE8); Diacylglycerol O-acyltransferase 1 (DGAT1, Q8MK44); 1-acyl-sn-glycerol-3-phosphate acyltransferase alpha (AGPAT1, Q95JH2)

Metabolites:
Anteisoheneicosanoyl-CoA; Coenzyme A; DG(a-21:0/i-14:0/0:0); Dihydroxyacetone phosphate; Glycerol 3-phosphate; Hydrogen Ion; Isononadecanoyl-CoA; Isotetradecanoyl-CoA; LPA(a-21:0/0:0); NAD; NADH; PA(a-21:0/i-14:0); Phosphate; TG(a-21:0/i-14:0/i-19:0); Water